# Metabolic pathways - Pseudodesulfovibrio sediminis (part 2 of 6)
KEGG pathway psef01100
Organism: Pseudodesulfovibrio sediminis (Prokaryotes > Bacteria > Thermodesulfobacteriota > Pseudodesulfovibrio)
Derived from the reference map by orthology, which does not show that the pathway is active here.

## Leucine biosynthesis, 2-oxoisovalerate => 2-oxoisocaproate (module M00432, complete in this genome)
1. 3-Methyl-2-oxobutanoic acid + Acetyl-CoA <=> alpha-Isopropylmalate. alpha-Isopropylmalate + CoA <=> Acetyl-CoA + 3-Methyl-2-oxobutanoic acid + H2O (R01213, EC 2.3.3.13). Catalysed by 2-isopropylmalate synthase: PSDVSF_02870, leuA (PSDVSF_07020).
2. alpha-Isopropylmalate => (2R,3S)-3-Isopropylmalate. alpha-Isopropylmalate <=> 2-Isopropylmaleate + H2O (R03968, EC 4.2.1.33). Catalysed by 3-isopropylmalate/(R)-2-methylmalate dehydratase large subunit: leuC (PSDVSF_07010); 3-isopropylmalate/(R)-2-methylmalate dehydratase small subunit: leuD (PSDVSF_07000). Then: (2R,3S)-3-Isopropylmalate <=> 2-Isopropylmaleate + H2O (R04001, EC 4.2.1.33). Catalysed by 3-isopropylmalate/(R)-2-methylmalate dehydratase large subunit: leuC; 3-isopropylmalate/(R)-2-methylmalate dehydratase small subunit: leuD.
3. (2R,3S)-3-Isopropylmalate <=> 4-Methyl-2-oxopentanoate. (2R,3S)-3-Isopropylmalate + NAD+ <=> (2S)-2-Isopropyl-3-oxosuccinate + NADH + H+ (R04426, EC 1.1.1.85). Catalysed by 3-isopropylmalate dehydrogenase: leuB (PSDVSF_06990). Then: 4-Methyl-2-oxopentanoate + CO2 <=> (2S)-2-Isopropyl-3-oxosuccinate (R01652). Non-enzymatic.

## Dissimilatory sulfate reduction, sulfate => H2S (module M00596, complete in this genome)
1. Sulfate <=> Adenylyl sulfate. ATP + Sulfate <=> Diphosphate + Adenylyl sulfate (R00529, EC 2.7.7.4). Catalysed by sulfate adenylyltransferase: sopT (PSDVSF_14820), sat (PSDVSF_18960).
2. Adenylyl sulfate <=> Sulfite. AMP + Sulfite + FAD <=> Adenylyl sulfate + FADH2 (R08553, EC 1.8.99.2). Catalysed by adenylylsulfate reductase, subunit A: aprA (PSDVSF_18940); adenylylsulfate reductase, subunit B: aprB (PSDVSF_18950).
3. Sulfite <=> Protein-trisulfide. Protein-trisulfide + NAD+ + 3 H2O <=> Protein dithiol + Sulfite + NADH + H+ (R00861, EC 1.8.1.22). Catalysed by dissimilatory sulfite reductase alpha subunit: dsvA (PSDVSF_27400); dissimilatory sulfite reductase beta subunit: dsvB (PSDVSF_27410).
4. Protein-trisulfide <=> Hydrogen sulfide. Hydrogen sulfide + Protein dithiol + 2 p-Benzoquinone <=> Protein-trisulfide + 2 Hydroquinone (R13227, EC 1.8.5.10). Catalysed by [DsrC]-trisulfide reductase subunit M: PSDVSF_26780; [DsrC]-trisulfide reductase subunit K: PSDVSF_26790; [DsrC]-trisulfide reductase subunit J: PSDVSF_26800; [DsrC]-trisulfide reductase subunit O: PSDVSF_26810; [DsrC]-trisulfide reductase subunit P: PSDVSF_26820.

## Pyruvate oxidation, pyruvate => acetyl-CoA (module M00307, complete in this genome)
1. Pyruvate + Thiamin diphosphate => 2-(alpha-Hydroxyethyl)thiamine diphosphate. Pyruvate + Thiamin diphosphate <=> 2-(alpha-Hydroxyethyl)thiamine diphosphate + CO2 (R00014, EC 2.2.1.6). Catalysed by acetolactate synthase I/II/III large subunit: ilvB-2, ilvB-1; acetolactate synthase I/III small subunit: ilvH, PSDVSF_03360, PSDVSF_21950.
2. 2-(alpha-Hydroxyethyl)thiamine diphosphate + Enzyme N6-(lipoyl)lysine => [Dihydrolipoyllysine-residue acetyltransferase] S-acetyldihydrolipoyllysine + Thiamin diphosphate. Reaction R03270. No gene is listed for this step.
3. [Dihydrolipoyllysine-residue acetyltransferase] S-acetyldihydrolipoyllysine => Acetyl-CoA + Enzyme N6-(dihydrolipoyl)lysine. Acetyl-CoA + Enzyme N6-(dihydrolipoyl)lysine <=> CoA + [Dihydrolipoyllysine-residue acetyltransferase] S-acetyldihydrolipoyllysine (R02569, EC 2.3.1.12). Catalysed by pyruvate dehydrogenase E2 component (dihydrolipoyllysine-residue acetyltransferase): adhC (PSDVSF_04110).
  Alternative to steps 1-3: Pyruvate <=> Acetyl-CoA. Pyruvate + CoA + NAD+ <=> Acetyl-CoA + CO2 + NADH + H+ (R00209, EC 1.2.1.104). Catalysed by dihydrolipoyl dehydrogenase: lpdA; pyruvate dehydrogenase E2 component (dihydrolipoyllysine-residue acetyltransferase): adhC. Alternatively: 2 Reduced ferredoxin + Acetyl-CoA + CO2 + 2 H+ <=> 2 Oxidized ferredoxin + Pyruvate + CoA (R01196, EC 1.2.7.1, 1.2.7.11). Catalysed by 2-oxoglutarate/2-oxoacid ferredoxin oxidoreductase subunit alpha: PSDVSF_01250, porA (PSDVSF_05130), PSDVSF_22730; 2-oxoglutarate/2-oxoacid ferredoxin oxidoreductase subunit beta: PSDVSF_01260, porB (PSDVSF_05120), PSDVSF_22740; pyruvate-ferredoxin/flavodoxin oxidoreductase: poR_1 (PSDVSF_06180), poR_2 (PSDVSF_10410). Alternatively: Pyruvate + CoA + Oxidized flavodoxin <=> Acetyl-CoA + CO2 + Reduced flavodoxin (R10866, EC 1.2.8.1). Catalysed by pyruvate-ferredoxin/flavodoxin oxidoreductase: poR_1, poR_2.
4. Enzyme N6-(dihydrolipoyl)lysine <=> Enzyme N6-(lipoyl)lysine. Enzyme N6-(dihydrolipoyl)lysine + NAD+ <=> Enzyme N6-(lipoyl)lysine + NADH + H+ (R07618, EC 1.8.1.4). Catalysed by dihydrolipoyl dehydrogenase: lpdA.

## dTDP-L-Rha biosynthesis, Glc-1P => dTDP-L-Rha (module M00793, complete in this genome)
1. D-Glucose 1-phosphate <=> dTDP-glucose. dTTP + D-Glucose 1-phosphate <=> Diphosphate + dTDP-glucose (R02328, EC 2.7.7.24). Catalysed by glucose-1-phosphate thymidylyltransferase: rmlA (PSDVSF_07220).
2. dTDP-glucose <=> dTDP-4-oxo-6-deoxy-D-glucose. dTDP-glucose <=> dTDP-4-oxo-6-deoxy-D-glucose + H2O (R06513, EC 4.2.1.46). Catalysed by dTDP-glucose 4,6-dehydratase: rfbB (PSDVSF_06870).
3. dTDP-4-oxo-6-deoxy-D-glucose <=> dTDP-4-dehydro-beta-L-rhamnose (R06514, EC 5.1.3.13). Catalysed by dTDP-4-dehydrorhamnose 3,5-epimerase: rfbC_1 (PSDVSF_01120).
4. dTDP-4-dehydro-beta-L-rhamnose <=> dTDP-L-rhamnose. dTDP-L-rhamnose + NADP+ <=> dTDP-4-dehydro-beta-L-rhamnose + NADPH + H+ (R02777, EC 1.1.1.133). Catalysed by dTDP-4-dehydrorhamnose reductase: rfbD (PSDVSF_06880).

## Lipoic acid biosynthesis, plants and bacteria, octanoyl-ACP => dihydrolipoyl-E2/H (module M00881, complete in this genome)
1. Octanoyl-[acp] <=> [Lipoyl-carrier protein E2]-N6-octanoyl-L-lysine. Octanoyl-[acp] + Lipoyl-carrier protein E2 <=> [Lipoyl-carrier protein E2]-N6-octanoyl-L-lysine + Acyl-carrier protein (R12427, EC 2.3.1.181). Catalysed by lipoyl(octanoyl) transferase: lipB_2 (PSDVSF_34410).
2. [Lipoyl-carrier protein E2]-N6-octanoyl-L-lysine <=> Enzyme N6-(dihydrolipoyl)lysine. [Lipoyl-carrier protein E2]-N6-octanoyl-L-lysine + [Fe-S] cluster scaffold protein carrying a [4Fe-4S]2+ cluster + 2 S-Adenosyl-L-methionine + 2 Reduced [2Fe-2S] ferredoxin + 8 H+ <=> Enzyme N6-(dihydrolipoyl)lysine + [Fe-S] cluster scaffold protein + 2 Hydrogen sulfide + 4 Fe2+ + 2 L-Methionine + 2 5'-Deoxyadenosine + 2 Oxidized [2Fe-2S] ferredoxin (R12423, EC 2.8.1.8). Catalysed by lipoyl synthase: lipA_1 (PSDVSF_12140), lipA_2 (PSDVSF_34400).
3. From the substrate of step 1: Octanoyl-[acp] <=> [Glycine cleavage system H]-N6-octanoyl-L-lysine. Octanoyl-[acp] + Glycine cleavage system H <=> [Glycine cleavage system H]-N6-octanoyl-L-lysine + Acyl-carrier protein (R12428, EC 2.3.1.181). Catalysed by lipoyl(octanoyl) transferase: lipB_2.
4. [Glycine cleavage system H]-N6-octanoyl-L-lysine <=> Dihydrolipoylprotein. [Glycine cleavage system H]-N6-octanoyl-L-lysine + [Fe-S] cluster scaffold protein carrying a [4Fe-4S]2+ cluster + 2 S-Adenosyl-L-methionine + 2 Reduced [2Fe-2S] ferredoxin + 8 H+ <=> Dihydrolipoylprotein + [Fe-S] cluster scaffold protein + 2 Hydrogen sulfide + 4 Fe2+ + 2 L-Methionine + 2 5'-Deoxyadenosine + 2 Oxidized [2Fe-2S] ferredoxin (R12424, EC 2.8.1.8). Catalysed by lipoyl synthase: lipA_1, lipA_2.

## Proline biosynthesis, glutamate => proline (module M00015, complete in this genome)
1. L-Glutamate <=> L-Glutamyl 5-phosphate. ATP + L-Glutamate <=> ADP + L-Glutamyl 5-phosphate (R00239, EC 2.7.2.11). Catalysed by glutamate 5-kinase: proB (PSDVSF_14510).
2. L-Glutamyl 5-phosphate <=> L-Glutamate 5-semialdehyde. L-Glutamate 5-semialdehyde + Orthophosphate + NADP+ <=> L-Glutamyl 5-phosphate + NADPH + H+ (R03313, EC 1.2.1.41). Catalysed by glutamate-5-semialdehyde dehydrogenase: proA (PSDVSF_33800).
3. L-Glutamate 5-semialdehyde <=> (S)-1-Pyrroline-5-carboxylate. L-Glutamate 5-semialdehyde <=> (S)-1-Pyrroline-5-carboxylate + H2O (R03314). Non-enzymatic.
4. (S)-1-Pyrroline-5-carboxylate <=> L-Proline. L-Proline + NADP+ <=> (S)-1-Pyrroline-5-carboxylate + NADPH + H+ (R01251, EC 1.5.1.2). Catalysed by pyrroline-5-carboxylate reductase: proC (PSDVSF_04590).

## Betaine biosynthesis, choline => betaine (module M00555, complete in this genome)
1. Choline <=> Betaine aldehyde. Choline + Acceptor <=> Betaine aldehyde + Reduced acceptor (R01025, EC 1.1.99.1). Catalysed by choline dehydrogenase: betA (PSDVSF_31480).
2. Betaine aldehyde <=> Betaine. Betaine aldehyde + NAD+ + H2O <=> Betaine + NADH + 2 H+ (R02565, EC 1.2.1.8). Catalysed by betaine-aldehyde dehydrogenase: betB (PSDVSF_29990), gbsA (PSDVSF_31470). Alternatively: Betaine aldehyde + NADP+ + H2O <=> Betaine + NADPH + 2 H+ (R02566, EC 1.2.1.8). Catalysed by betaine-aldehyde dehydrogenase: betB, gbsA.

## Phosphatidylethanolamine (PE) biosynthesis, PA => PS => PE (module M00093, complete in this genome)
1. Phosphatidate <=> CDP-diacylglycerol. CTP + Phosphatidate <=> Diphosphate + CDP-diacylglycerol (R01799, EC 2.7.7.41). Catalysed by phosphatidate cytidylyltransferase: cdsA (PSDVSF_00060).
2. CDP-diacylglycerol <=> Phosphatidylserine. CDP-diacylglycerol + L-Serine <=> CMP + Phosphatidylserine (R01800, EC 2.7.8.8). Catalysed by CDP-diacylglycerol---serine O-phosphatidyltransferase: pssA (PSDVSF_07030).
3. Phosphatidylserine <=> Phosphatidylethanolamine. Phosphatidylserine <=> Phosphatidylethanolamine + CO2 (R02055, EC 4.1.1.65). Catalysed by phosphatidylserine decarboxylase: psd (PSDVSF_07040).

## Arginine biosynthesis, ornithine => arginine (module M00844, complete in this genome)
1. Carbamoyl phosphate + L-Ornithine <=> L-Citrulline. Carbamoyl phosphate + L-Ornithine <=> Orthophosphate + L-Citrulline (R01398, EC 2.1.3.3). Catalysed by ornithine carbamoyltransferase: argF (PSDVSF_09210).
2. L-Citrulline + L-Aspartate <=> N-(L-Arginino)succinate. ATP + L-Citrulline + L-Aspartate <=> AMP + Diphosphate + N-(L-Arginino)succinate (R01954, EC 6.3.4.5). Catalysed by argininosuccinate synthase: argG (PSDVSF_09200).
3. N-(L-Arginino)succinate <=> L-Arginine + Fumarate. N-(L-Arginino)succinate <=> Fumarate + L-Arginine (R01086, EC 4.3.2.1). Catalysed by argininosuccinate lyase: argH (PSDVSF_09190).

## Heme biosynthesis, archaea, siroheme => heme (module M00847, complete in this genome)
1. Siroheme <=> 12,18-Didecarboxysiroheme. Siroheme <=> 12,18-Didecarboxysiroheme + 2 CO2 (R12000, EC 4.1.1.111). Catalysed by siroheme decarboxylase: PSDVSF_18000, PSDVSF_35330.
2. 12,18-Didecarboxysiroheme <=> Fe-coproporphyrin III (R12001). Catalysed by Fe-coproporphyrin III synthase: PSDVSF_35360.
3. Fe-coproporphyrin III <=> Heme. Fe-coproporphyrin III + 2 S-Adenosyl-L-methionine <=> Heme + 2 CO2 + 2 5'-Deoxyadenosine + 2 L-Methionine (R12002, EC 1.3.98.6). Catalysed by AdoMet-dependent heme synthase: PSDVSF_35340.

## GDP-Man biosynthesis, Fru-6P => GDP-Man (module M01000, complete in this genome)
1. D-Fructose 6-phosphate <=> D-Mannose 6-phosphate. D-Mannose 6-phosphate <=> D-Fructose 6-phosphate (R00772, EC 5.3.1.8). Catalysed by mannose-1-phosphate guanylyltransferase / mannose-6-phosphate isomerase: PSDVSF_01130.
2. D-Mannose 6-phosphate <=> D-Mannose 1-phosphate (R01818, EC 5.4.2.8). Catalysed by phosphomannomutase / phosphoglucomutase: PSDVSF_12780.
3. D-Mannose 1-phosphate <=> GDP-mannose. GTP + D-Mannose 1-phosphate <=> Diphosphate + GDP-mannose (R00885, EC 2.7.7.13). Catalysed by mannose-1-phosphate guanylyltransferase / mannose-6-phosphate isomerase: PSDVSF_01130.

## GDP-D-Rha biosynthesis, GDP-Man => GDP-D-Rha (module M01018, complete in this genome)
1. GDP-mannose <=> GDP-4-dehydro-6-deoxy-D-mannose. GDP-mannose <=> GDP-4-dehydro-6-deoxy-D-mannose + H2O (R00888, EC 4.2.1.47). Catalysed by GDPmannose 4,6-dehydratase: PSDVSF_07520.
2. GDP-4-dehydro-6-deoxy-D-mannose <=> GDP-6-deoxy-D-mannose. GDP-6-deoxy-D-mannose + NAD+ <=> GDP-4-dehydro-6-deoxy-D-mannose + NADH + H+ (R03397, EC 1.1.1.281). Catalysed by GDP-4-dehydro-6-deoxy-D-mannose reductase: PSDVSF_07520. Alternatively: GDP-6-deoxy-D-mannose + NADP+ <=> GDP-4-dehydro-6-deoxy-D-mannose + NADPH + H+ (R03399, EC 1.1.1.281). Catalysed by GDP-4-dehydro-6-deoxy-D-mannose reductase: PSDVSF_07520.

## Cysteine biosynthesis, serine => cysteine (module M00021, complete in this genome)
1. L-Serine <=> O-Acetyl-L-serine. L-Serine + Acetyl-CoA <=> O-Acetyl-L-serine + CoA (R00586, EC 2.3.1.30). Catalysed by serine O-acetyltransferase: cysE (PSDVSF_03230).
2. O-Acetyl-L-serine + Hydrogen sulfide <=> L-Cysteine. O-Acetyl-L-serine + Hydrogen sulfide <=> L-Cysteine + Acetate (R00897, EC 2.5.1.47). Catalysed by cysteine synthase: cysK (PSDVSF_03240), PSDVSF_28160.

## Phosphate acetyltransferase-acetate kinase pathway, acetyl-CoA => acetate (module M00579, complete in this genome)
1. Acetyl-CoA <=> Acetyl phosphate. Acetyl-CoA + Orthophosphate <=> CoA + Acetyl phosphate (R00230, EC 2.3.1.8). Catalysed by phosphate acetyltransferase: pta (PSDVSF_10450).
2. Acetyl phosphate <=> Acetate. ATP + Acetate <=> ADP + Acetyl phosphate (R00315, EC 2.7.2.1). Catalysed by acetate kinase: ackA (PSDVSF_10460).

## Proline degradation, proline => glutamate (module M00970, complete in this genome)
1. L-Proline <=> (S)-1-Pyrroline-5-carboxylate. L-Proline + Quinone <=> (S)-1-Pyrroline-5-carboxylate + Hydroquinone (R01253, EC 1.5.5.2). Catalysed by RHH-type transcriptional regulator, proline utilization regulon repressor / proline dehydrogenase / delta 1-pyrroline-5-carboxylate dehydrogenase: putA (PSDVSF_35270).
2. (S)-1-Pyrroline-5-carboxylate <=> L-Glutamate 5-semialdehyde. L-Glutamate 5-semialdehyde <=> (S)-1-Pyrroline-5-carboxylate + H2O (R03314). Non-enzymatic.
3. L-Glutamate 5-semialdehyde <=> L-Glutamate. L-Glutamate 5-semialdehyde + NADP+ + H2O <=> L-Glutamate + NADPH + H+ (R13148, EC 1.2.1.88). Catalysed by RHH-type transcriptional regulator, proline utilization regulon repressor / proline dehydrogenase / delta 1-pyrroline-5-carboxylate dehydrogenase: putA.

## UDP-GlcA/GalA biosynthesis, UDP-Glc => UDP-GlcA => UDP-GalA (module M00999, complete in this genome)
1. UDP-glucose <=> UDP-glucuronate. UDP-glucose + H2O + 2 NAD+ <=> UDP-glucuronate + 2 NADH + 2 H+ (R00286, EC 1.1.1.22). Catalysed by UDPglucose 6-dehydrogenase: ugd_1 (PSDVSF_02940), ugd_2 (PSDVSF_23590).
2. UDP-glucuronate <=> UDP-D-galacturonate (R01385, EC 5.1.3.6). Catalysed by UDP-glucuronate 4-epimerase: PSDVSF_22650.

## Citrate cycle (TCA cycle, Krebs cycle) (module M00009, partly present)
1. Acetyl-CoA + Oxaloacetate <=> Citrate. Reaction R00351 (gltA), as in step 1 of module M00010.
2. Citrate <=> Isocitrate. Reaction R01325 (PSDVSF_19020), as in step 2 of module M00010. Then: Reaction R01900 (PSDVSF_19020), as in step 2 of module M00010. Alternatively: Reaction R01324 (PSDVSF_19020), as in step 2 of module M00010.
3. Isocitrate <=> 2-Oxoglutarate. Reaction R01899 (icd), as in step 3 of module M00010. Then: Reaction R00268 (icd), as in step 3 of module M00010. Alternatively: Reaction R00267 (icd), as in step 3 of module M00010.
4. 2-Oxoglutarate + Enzyme N6-(lipoyl)lysine => [Dihydrolipoyllysine-residue succinyltransferase] S-succinyldihydrolipoyllysine. Reaction R00621 then R03316 or R01700. No gene is listed for this step.
5. [Dihydrolipoyllysine-residue succinyltransferase] S-succinyldihydrolipoyllysine => Succinyl-CoA + Enzyme N6-(dihydrolipoyl)lysine. Reaction R02570. No gene is listed for this step.
6. Enzyme N6-(dihydrolipoyl)lysine <=> Enzyme N6-(lipoyl)lysine. Reaction R07618 (lpdA), as in step 4 of module M00307.
  Alternative to steps 4-5: 2-Oxoglutarate <=> Succinyl-CoA. 2 Reduced ferredoxin + Succinyl-CoA + CO2 + 2 H+ <=> 2 Oxidized ferredoxin + 2-Oxoglutarate + CoA (R01197, EC 1.2.7.11, 1.2.7.3). Catalysed by 2-oxoglutarate/2-oxoacid ferredoxin oxidoreductase subunit alpha: PSDVSF_01250, porA, PSDVSF_22730; 2-oxoglutarate/2-oxoacid ferredoxin oxidoreductase subunit beta: PSDVSF_01260, porB, PSDVSF_22740; 2-oxoglutarate ferredoxin oxidoreductase subunit delta: PSDVSF_01240, PSDVSF_22720; 2-oxoglutarate ferredoxin oxidoreductase subunit gamma: PSDVSF_01270, PSDVSF_22750.
7. Succinyl-CoA <=> Succinate. ATP + Succinate + CoA <=> ADP + Orthophosphate + Succinyl-CoA (R00405, EC 6.2.1.5). Catalysed by succinyl-CoA synthetase alpha subunit: sucCD (PSDVSF_03450).
8. Succinate <=> Fumarate. Quinone + Succinate <=> Hydroquinone + Fumarate (R02164, EC 1.3.5.1). Catalysed by succinate dehydrogenase flavoprotein subunit: fdrA (PSDVSF_08290); succinate dehydrogenase iron-sulfur subunit: frdB (PSDVSF_08280); succinate dehydrogenase subunit C: frdC (PSDVSF_08300).
9. Fumarate <=> (S)-Malate. (S)-Malate <=> Fumarate + H2O (R01082, EC 4.2.1.2). Catalysed by fumarate hydratase subunit alpha: PSDVSF_08260; fumarate hydratase subunit beta: PSDVSF_08250; fumarate hydratase, class II: fumC2 (PSDVSF_22160).
10. (S)-Malate <=> Oxaloacetate. Reaction R00342 or R00361. No gene is listed for this step.

## Cobalamin biosynthesis, anaerobic, uroporphyrinogen III => sirohydrochlorin => cobyrinate a,c-diamide (module M00924, partly present)
1. Uroporphyrinogen III <=> Precorrin 2. 2 S-Adenosyl-L-methionine + Uroporphyrinogen III <=> 2 S-Adenosyl-L-homocysteine + Precorrin 2 (R03194, EC 2.1.1.107). Catalysed by uroporphyrinogen III methyltransferase / synthase: PSDVSF_18210.
2. Precorrin 2 <=> Sirohydrochlorin. Precorrin 2 + NAD+ <=> Sirohydrochlorin + NADH + H+ (R03947, EC 1.3.1.76). Catalysed by precorrin-2 dehydrogenase: PSDVSF_04300.
3. Sirohydrochlorin <=> Cobalt-sirohydrochlorin. Sirohydrochlorin + Cobalt ion <=> Cobalt-sirohydrochlorin + 2 H+ (R05807, EC 4.99.1.3). Catalysed by sirohydrochlorin cobaltochelatase: cbiKp (PSDVSF_34450).
4. Cobalt-sirohydrochlorin <=> Cobalt-factor III. Cobalt-sirohydrochlorin + S-Adenosyl-L-methionine <=> Cobalt-factor III + S-Adenosyl-L-homocysteine (R05808, EC 2.1.1.151). Catalysed by precorrin-2/cobalt-factor-2 C20-methyltransferase: cobI (PSDVSF_34460).
5. Cobalt-factor III <=> Cobalt-precorrin 4. S-Adenosyl-L-methionine + Cobalt-factor III + Reduced acceptor <=> S-Adenosyl-L-homocysteine + Cobalt-precorrin 4 + Acceptor (R11580, EC 2.1.1.272). Catalysed by precorrin-3B C17-methyltransferase / cobalt-factor III methyltransferase: cobJ (PSDVSF_17970).
6. Cobalt-precorrin 4 <=> Cobalt-precorrin 5A. Cobalt-precorrin 4 + S-Adenosyl-L-methionine <=> Cobalt-precorrin 5A + S-Adenosyl-L-homocysteine (R05810, EC 2.1.1.271). Catalysed by precorrin-4/cobalt-precorrin-4 C11-methyltransferase: cobM (PSDVSF_18170).
7. Cobalt-precorrin 5A <=> Cobalt-precorrin 5B. Cobalt-precorrin 5A + H2O <=> Cobalt-precorrin 5B + Acetaldehyde (R07772, EC 3.7.1.12). Catalysed by cobalt-precorrin 5A hydrolase: cbiG (PSDVSF_17980).
8. Cobalt-precorrin 5B <=> Cobalt-precorrin 6. Cobalt-precorrin 5B + S-Adenosyl-L-methionine <=> Cobalt-precorrin 6 + S-Adenosyl-L-homocysteine (R07773, EC 2.1.1.195). Catalysed by cobalt-precorrin-5B (C1)-methyltransferase: cbiD (PSDVSF_18040).
9. Cobalt-precorrin 6 <=> Cobalt-dihydro-precorrin 6. Reaction R05812. No gene is listed for this step.
10. Cobalt-dihydro-precorrin 6 <=> Cobalt-precorrin 7. Cobalt-dihydro-precorrin 6 + S-Adenosyl-L-methionine <=> Cobalt-precorrin 7 + S-Adenosyl-L-homocysteine + CO2 (R07774, EC 2.1.1.196). Catalysed by precorrin-6B C5,15-methyltransferase / cobalt-precorrin-6B C5,C15-methyltransferase: cobL (PSDVSF_18070).
11. Cobalt-precorrin 7 <=> Cobalt-precorrin 8. Cobalt-precorrin 7 + S-Adenosyl-L-methionine <=> Cobalt-precorrin 8 + S-Adenosyl-L-homocysteine (R07775, EC 2.1.1.289). Catalysed by precorrin-6B C5,15-methyltransferase / cobalt-precorrin-6B C5,C15-methyltransferase: cobL.
12. Cobalt-precorrin 8 <=> Cobyrinate (R05814, EC 5.4.99.60). Catalysed by precorrin-8X/cobalt-precorrin-8 methylmutase: cobH (PSDVSF_01230).
13. Cobyrinate <=> Cob(II)yrinate a,c diamide. Cobyrinate + 2 L-Glutamine + 2 ATP + 2 H2O <=> Cob(II)yrinate a,c diamide + 2 L-Glutamate + 2 ADP + 2 Orthophosphate (R05815, EC 6.3.5.11). Catalysed by cobyrinic acid a,c-diamide synthase: cbiA (PSDVSF_19390), cobB-1 (PSDVSF_27430).

## De novo purine biosynthesis, PRPP + glutamine => IMP (module M00048, partly present)
1. 5-Phospho-alpha-D-ribose 1-diphosphate + L-Glutamine <=> 5-Phosphoribosylamine. 5-Phosphoribosylamine + Diphosphate + L-Glutamate <=> L-Glutamine + 5-Phospho-alpha-D-ribose 1-diphosphate + H2O (R01072, EC 2.4.2.14). Catalysed by amidophosphoribosyltransferase: purF (PSDVSF_09760).
2. 5-Phosphoribosylamine <=> 5'-Phosphoribosylglycinamide. ATP + 5-Phosphoribosylamine + Glycine <=> ADP + Orthophosphate + 5'-Phosphoribosylglycinamide (R04144, EC 6.3.4.13). Catalysed by phosphoribosylamine---glycine ligase: purD (PSDVSF_22920).
3. 5'-Phosphoribosylglycinamide <=> 5'-Phosphoribosyl-N-formylglycinamide. 10-Formyltetrahydrofolate + 5'-Phosphoribosylglycinamide <=> Tetrahydrofolate + 5'-Phosphoribosyl-N-formylglycinamide (R04325, EC 2.1.2.2). Catalysed by phosphoribosylglycinamide formyltransferase 1: purN (PSDVSF_18190). Alternatively: Formate + ATP + 5'-Phosphoribosylglycinamide <=> ADP + Orthophosphate + 5'-Phosphoribosyl-N-formylglycinamide (R06974, EC 6.3.1.21). Catalysed by phosphoribosylglycinamide formyltransferase 2: purT (PSDVSF_01540).
4. 5'-Phosphoribosyl-N-formylglycinamide <=> 2-(Formamido)-N1-(5'-phosphoribosyl)acetamidine. ATP + 5'-Phosphoribosyl-N-formylglycinamide + L-Glutamine + H2O <=> ADP + Orthophosphate + 2-(Formamido)-N1-(5'-phosphoribosyl)acetamidine + L-Glutamate (R04463, EC 6.3.5.3). Catalysed by phosphoribosylformylglycinamidine synthase subunit PurQ / glutaminase: purQ (PSDVSF_04960); phosphoribosylformylglycinamidine synthase subunit PurSL: purL (PSDVSF_17480).
5. 2-(Formamido)-N1-(5'-phosphoribosyl)acetamidine <=> Aminoimidazole ribotide. ATP + 2-(Formamido)-N1-(5'-phosphoribosyl)acetamidine <=> ADP + Orthophosphate + Aminoimidazole ribotide (R04208, EC 6.3.3.1). Catalysed by phosphoribosylformylglycinamidine cyclo-ligase: purM (PSDVSF_15520).
6. Aminoimidazole ribotide <=> 5-Carboxyamino-1-(5-phospho-D-ribosyl)imidazole. Reaction R07404. No gene is listed for this step.
7. 5-Carboxyamino-1-(5-phospho-D-ribosyl)imidazole <=> 1-(5-Phospho-D-ribosyl)-5-amino-4-imidazolecarboxylate (R07405, EC 5.4.99.18). Catalysed by 5-(carboxyamino)imidazole ribonucleotide mutase: purE (PSDVSF_22930).
8. 1-(5-Phospho-D-ribosyl)-5-amino-4-imidazolecarboxylate <=> 1-(5'-Phosphoribosyl)-5-amino-4-(N-succinocarboxamide)-imidazole. ATP + 1-(5-Phospho-D-ribosyl)-5-amino-4-imidazolecarboxylate + L-Aspartate <=> ADP + Orthophosphate + 1-(5'-Phosphoribosyl)-5-amino-4-(N-succinocarboxamide)-imidazole (R04591, EC 6.3.2.6). Catalysed by phosphoribosylaminoimidazole-succinocarboxamide synthase: purC (PSDVSF_09440).
9. 1-(5'-Phosphoribosyl)-5-amino-4-(N-succinocarboxamide)-imidazole <=> 1-(5'-Phosphoribosyl)-5-amino-4-imidazolecarboxamide. 1-(5'-Phosphoribosyl)-5-amino-4-(N-succinocarboxamide)-imidazole <=> Fumarate + 1-(5'-Phosphoribosyl)-5-amino-4-imidazolecarboxamide (R04559, EC 4.3.2.2). Catalysed by adenylosuccinate lyase: purB.
10. 1-(5'-Phosphoribosyl)-5-amino-4-imidazolecarboxamide <=> 1-(5'-Phosphoribosyl)-5-formamido-4-imidazolecarboxamide. 10-Formyltetrahydrofolate + 1-(5'-Phosphoribosyl)-5-amino-4-imidazolecarboxamide <=> Tetrahydrofolate + 1-(5'-Phosphoribosyl)-5-formamido-4-imidazolecarboxamide (R04560, EC 2.1.2.3). Catalysed by phosphoribosylaminoimidazolecarboxamide formyltransferase / IMP cyclohydrolase: PSDVSF_11120.
11. 1-(5'-Phosphoribosyl)-5-formamido-4-imidazolecarboxamide <=> IMP. IMP + H2O <=> 1-(5'-Phosphoribosyl)-5-formamido-4-imidazolecarboxamide (R01127, EC 3.5.4.10). Catalysed by phosphoribosylaminoimidazolecarboxamide formyltransferase / IMP cyclohydrolase: PSDVSF_11120.

## Reductive citrate cycle (Arnon-Buchanan cycle) (module M00173, partly present)
1. Acetyl-CoA <=> Pyruvate. Reaction R01196 (PSDVSF_01250, porA, PSDVSF_22730, PSDVSF_01260, porB, PSDVSF_22740, poR_1, poR_2), as in the alternative to steps 1-3 of module M00307. Alternatively: Reaction R10866 (poR_1, poR_2), as in the alternative to steps 1-3 of module M00307.
2. Pyruvate <=> Phosphoenolpyruvate. ATP + Pyruvate + H2O <=> AMP + Phosphoenolpyruvate + Orthophosphate (R00199, EC 2.7.9.2). Catalysed by pyruvate, water dikinase: PSDVSF_03520, PSDVSF_12680, PSDVSF_29530.
3. Phosphoenolpyruvate <=> Oxaloacetate. Reaction R00345. No gene is listed for this step.
  Alternative to steps 2-3: Pyruvate <=> Oxaloacetate. ATP + Pyruvate + HCO3- <=> ADP + Orthophosphate + Oxaloacetate (R00344, EC 6.4.1.1). Catalysed by pyruvate carboxylase: PSDVSF_03510.
4. Oxaloacetate <=> (S)-Malate. Reaction R00342. No gene is listed for this step.
5. (S)-Malate <=> Fumarate. Reaction R01082 (PSDVSF_08260, PSDVSF_08250, fumC2), as in step 9 of module M00009.
6. Fumarate <=> Succinate. Reaction R02164 (fdrA, frdB, frdC), as in step 8 of module M00009.
7. Succinate <=> Succinyl-CoA. Reaction R00405 (sucCD), as in step 7 of module M00009.
8. Succinyl-CoA <=> 2-Oxoglutarate. Reaction R01197 (PSDVSF_01250, porA, PSDVSF_22730, PSDVSF_01260, porB, PSDVSF_22740, PSDVSF_01240, PSDVSF_22720, PSDVSF_01270, PSDVSF_22750), as in the alternative to steps 4-5 of module M00009.
9. 2-Oxoglutarate <=> Isocitrate. Reaction R00267 (icd), as in step 3 of module M00010.
10. Isocitrate <=> cis-Aconitate. Reaction R01900 (PSDVSF_19020), as in step 2 of module M00010.
11. cis-Aconitate <=> Citrate. Reaction R01325 (PSDVSF_19020), as in step 2 of module M00010.
12. Citrate <=> (3S)-Citryl-CoA. Reaction R01322. No gene is listed for this step.
13. (3S)-Citryl-CoA <=> Oxaloacetate + Acetyl-CoA. Reaction R00354. No gene is listed for this step.

## Reductive pentose phosphate cycle (Calvin cycle) (module M00165, partly present)
1. CO2 + D-Ribulose 1,5-bisphosphate <=> 3-Phospho-D-glycerate. Reaction R00024. No gene is listed for this step.
2. 3-Phospho-D-glycerate <=> 3-Phospho-D-glyceroyl phosphate. Reaction R01512 (pgk), as in step 3 of module M00002.
3. 3-Phospho-D-glyceroyl phosphate <=> D-Glyceraldehyde 3-phosphate. Reaction R01061 (gap-2, gap-1), as in step 2 of module M00002.
4. D-Glyceraldehyde 3-phosphate <=> Glycerone phosphate. Reaction R01015 (tpiA), as in step 1 of module M00002.
5. D-Glyceraldehyde 3-phosphate + Glycerone phosphate <=> D-Fructose 1,6-bisphosphate. D-Fructose 1,6-bisphosphate <=> Glycerone phosphate + D-Glyceraldehyde 3-phosphate (R01068, EC 4.1.2.13). Catalysed by fructose-bisphosphate aldolase, class II: PSDVSF_15200; fructose-bisphosphate aldolase, class I: aroA'_2 (PSDVSF_21410); fructose-bisphosphate aldolase / 2-amino-3,7-dideoxy-D-threo-hept-6-ulosonate synthase: aroA'_1 (PSDVSF_08020), aroA'_3 (PSDVSF_32840).
6. D-Fructose 1,6-bisphosphate <=> D-Fructose 6-phosphate. D-Fructose 1,6-bisphosphate + H2O <=> D-Fructose 6-phosphate + Orthophosphate (R00762, EC 3.1.3.11). Catalysed by fructose-1,6-bisphosphatase II: glpX (PSDVSF_20680); fructose-1,6-bisphosphatase I: fbp (PSDVSF_02060).
7. D-Fructose 6-phosphate + D-Glyceraldehyde 3-phosphate <=> D-Erythrose 4-phosphate + D-Xylulose 5-phosphate. Reaction R01067 (PSDVSF_07550, PSDVSF_20670), as in step 1 of module M00007.
8. D-Erythrose 4-phosphate + Glycerone phosphate <=> Sedoheptulose 1,7-bisphosphate. Sedoheptulose 1,7-bisphosphate <=> Glycerone phosphate + D-Erythrose 4-phosphate (R01829, EC 4.1.2.13). Catalysed by fructose-bisphosphate aldolase, class II: PSDVSF_15200; fructose-bisphosphate aldolase, class I: aroA'_2.
9. From the product of step 7: D-Erythrose 4-phosphate + D-Fructose 6-phosphate <=> Sedoheptulose 7-phosphate + D-Glyceraldehyde 3-phosphate. Reaction R08575 (PSDVSF_18060), as in step 2 of module M00007.
10. From the product of step 8: Sedoheptulose 1,7-bisphosphate <=> Sedoheptulose 7-phosphate. Reaction R01845. No gene is listed for this step.
11. Sedoheptulose 7-phosphate + D-Glyceraldehyde 3-phosphate <=> D-Ribose 5-phosphate + D-Xylulose 5-phosphate. Reaction R01641 (PSDVSF_07550, PSDVSF_20670), as in step 3 of module M00007.
12. D-Ribose 5-phosphate <=> D-Ribulose 5-phosphate. Reaction R01056 (PSDVSF_20660), as in step 5 of module M00007.
13. From the product of step 11: D-Xylulose 5-phosphate <=> D-Ribulose 5-phosphate. Reaction R01529 (rpe), as in step 4 of module M00007.
14. D-Ribulose 5-phosphate <=> D-Ribulose 1,5-bisphosphate. Reaction R01523. No gene is listed for this step.

## Glycolysis (Embden-Meyerhof pathway), glucose => pyruvate (module M00001, partly present)
1. alpha-D-Glucose <=> alpha-D-Glucose 6-phosphate. Reaction R01786 or R02189 or R09085. No gene is listed for this step.
2. alpha-D-Glucose 6-phosphate <=> D-Fructose 6-phosphate (R13199, EC 5.3.1.9). Catalysed by glucose-6-phosphate isomerase: pgi (PSDVSF_29360).
3. D-Fructose 6-phosphate <=> D-Fructose 1,6-bisphosphate. ATP + D-Fructose 6-phosphate <=> ADP + D-Fructose 1,6-bisphosphate (R00756, EC 2.7.1.11). Catalysed by 6-phosphofructokinase 1: pfkA_1 (PSDVSF_19090), pfkA_2 (PSDVSF_22600).
4. D-Fructose 1,6-bisphosphate <=> Glycerone phosphate + D-Glyceraldehyde 3-phosphate. Reaction R01068 (PSDVSF_15200, aroA'_2, aroA'_1, aroA'_3), as in step 5 of module M00165.
5. Glycerone phosphate <=> D-Glyceraldehyde 3-phosphate. Reaction R01015 (tpiA), as in step 1 of module M00002.
6. D-Glyceraldehyde 3-phosphate <=> 3-Phospho-D-glyceroyl phosphate. Reaction R01061 (gap-2, gap-1), as in step 2 of module M00002.
7. 3-Phospho-D-glyceroyl phosphate <=> 3-Phospho-D-glycerate. Reaction R01512 (pgk), as in step 3 of module M00002.
8. 3-Phospho-D-glycerate <=> 2-Phospho-D-glycerate. Reaction R01518 (gpmA, gpmI, apgM), as in step 4 of module M00002.
9. 2-Phospho-D-glycerate <=> Phosphoenolpyruvate. Reaction R00658 (eno), as in step 5 of module M00002.
10. Phosphoenolpyruvate <=> Pyruvate. Reaction R00200 (pyk), as in step 6 of module M00002.

## Lysine biosynthesis, succinyl-DAP pathway, aspartate => lysine (module M00016, partly present)
1. L-Aspartate <=> 4-Phospho-L-aspartate. Reaction R00480 (PSDVSF_02880), as in step 1 of module M00527.
2. 4-Phospho-L-aspartate <=> L-Aspartate 4-semialdehyde. Reaction R02291 (asd), as in step 2 of module M00527.
3. L-Aspartate 4-semialdehyde <=> (2S,4S)-4-Hydroxy-2,3,4,5-tetrahydrodipicolinate. Reaction R10147 (dapA), as in step 3 of module M00527.
4. (2S,4S)-4-Hydroxy-2,3,4,5-tetrahydrodipicolinate <=> 2,3,4,5-Tetrahydrodipicolinate. Reaction R04198 (dapB), as in step 4 of module M00527. Alternatively: Reaction R04199 (dapB), as in step 4 of module M00527.
5. 2,3,4,5-Tetrahydrodipicolinate <=> N-Succinyl-2-L-amino-6-oxoheptanedioate. Reaction R04365. No gene is listed for this step.
6. N-Succinyl-2-L-amino-6-oxoheptanedioate <=> N-Succinyl-LL-2,6-diaminoheptanedioate. N-Succinyl-LL-2,6-diaminoheptanedioate + 2-Oxoglutarate <=> N-Succinyl-2-L-amino-6-oxoheptanedioate + L-Glutamate (R04475, EC 2.6.1.17). Catalysed by acetylornithine/N-succinyldiaminopimelate aminotransferase: argD.
7. N-Succinyl-LL-2,6-diaminoheptanedioate <=> LL-2,6-Diaminoheptanedioate. N-Succinyl-LL-2,6-diaminoheptanedioate + H2O <=> Succinate + LL-2,6-Diaminoheptanedioate (R02734, EC 3.5.1.18). Catalysed by succinyl-diaminopimelate desuccinylase: PSDVSF_04740.
8. LL-2,6-Diaminoheptanedioate <=> meso-2,6-Diaminoheptanedioate. Reaction R02735 (dapF), as in step 6 of module M00527.
9. meso-2,6-Diaminoheptanedioate <=> L-Lysine. Reaction R00451 (lysA-1), as in step 7 of module M00527.

## Riboflavin biosynthesis, plants and bacteria, GTP => riboflavin/FMN/FAD (module M00125, partly present)
1. GTP <=> 2,5-Diamino-6-(5-phospho-D-ribosylamino)pyrimidin-4(3H)-one. GTP + 4 H2O <=> Formate + 2,5-Diamino-6-(5-phospho-D-ribosylamino)pyrimidin-4(3H)-one + 2 Orthophosphate (R00425, EC 3.5.4.25). Catalysed by 3,4-dihydroxy 2-butanone 4-phosphate synthase / GTP cyclohydrolase II: ribAB (PSDVSF_29140).
2. 2,5-Diamino-6-(5-phospho-D-ribosylamino)pyrimidin-4(3H)-one <=> 5-Amino-6-(5'-phosphoribosylamino)uracil. 2,5-Diamino-6-(5-phospho-D-ribosylamino)pyrimidin-4(3H)-one + H2O <=> 5-Amino-6-(5'-phosphoribosylamino)uracil + Ammonia (R03459, EC 3.5.4.26). Catalysed by diaminohydroxyphosphoribosylaminopyrimidine deaminase / 5-amino-6-(5-phosphoribosylamino)uracil reductase: ribD (PSDVSF_29200).
3. 5-Amino-6-(5'-phosphoribosylamino)uracil <=> 5-Amino-6-(5'-phospho-D-ribitylamino)uracil. 5-Amino-6-(5'-phospho-D-ribitylamino)uracil + NADP+ <=> 5-Amino-6-(5'-phosphoribosylamino)uracil + NADPH + H+ (R03458, EC 1.1.1.193). Catalysed by diaminohydroxyphosphoribosylaminopyrimidine deaminase / 5-amino-6-(5-phosphoribosylamino)uracil reductase: ribD.
